Path2Models BMID000000141521: Pantothenate and CoA biosynthesis
Organism: Bacillus subtilis subsp. spizizenii (strain TU-B-10)
19 reactions and 20 genes.
The model assigns no subsystems; reactions are grouped by the KEGG pathway of their KEGG reaction, so a group may be only a fragment of its pathway. Arrows are two-way because the pipeline did not curate directions.

- H(+) + 2 pyruvate <=> CO(2) + 2-acetyllactate in the intracellular. pyruvate:pyruvate acetaldehydetransferase (decarboxylating) (EC 2.2.1.6, 4.1.3.18), encoded by ilvN or ilvB or alsS.
- H(+) + 2-acetyllactate + NADPH <=> NADP(+) + 2,3-dihydroxy-3-methylbutanoate in the intracellular. 2,3-Dihydroxy-3-methylbutanoate:NADP+ oxidoreductase (isomerizing) (EC 1.1.1.86), encoded by ilvC.
- 2,3-dihydroxy-3-methylbutanoate <=> H2O + 3-methyl-2-oxobutanoate in the intracellular. 2,3-Dihydroxy-3-methylbutanoate hydro-lyase (EC 4.2.1.9), encoded by ilvD.
- 3-methyl-2-oxobutanoate + L-glutamate <=> L-valine zwitterion + 2-oxoglutarate in the intracellular. L-Valine:2-oxoglutarate aminotransferase (EC 2.6.1.42, 2.6.1.6), encoded by GYO_RS23735 or GYO_RS41815 or bcd.
- (6R)-5,10-methylenetetrahydrofolate + H2O + 3-methyl-2-oxobutanoate <=> (6S)-5,6,7,8-tetrahydrofolate + 2-dehydropantoate in the intracellular. 5,10-Methylenetetrahydrofolate:3-methyl-2-oxobutanoate hydroxymethyltransferase (EC 2.1.2.11), encoded by panB.
- H(+) + NADPH + 2-dehydropantoate <=> NADP(+) + (R)-pantoate in the intracellular. (R)-Pantoate:NADP+ 2-oxidoreductase (EC 1.1.1.169), encoded by GYO_RS30150 or GYO_RS30495.
- H(+) + diphosphate(3-) + AMP + (R)-pantothenate <=> beta-alanine zwitterion + ATP + (R)-pantoate in the intracellular. (R)-Pantoate:beta-alanine ligase (AMP-forming) (EC 6.3.2.1), encoded by panC.
- H(+) + L-aspartate(1-) <=> CO(2) + beta-alanine zwitterion in the intracellular. L-aspartate 1-carboxy-lyase (beta-alanine-forming) (EC 4.1.1.11, 4.1.1.15), encoded by panD.
- H2O + (R)-pantothenate <=> beta-alanine zwitterion + (R)-pantoate in the intracellular. Pantothenate amidohydrolase (EC 3.5.1.22), encoded by panC.
- H(+) + N-[(R)-4-phosphonatopantothenoyl]-L-cysteinate <=> CO(2) + D-pantetheine 4'-phosphate in the intracellular. N-[(R)-4'-Phosphopantothenoyl]-L-cysteine carboxy-lyase (EC 4.1.1.36), encoded by coaBC.
- H(+) + D-pantetheine 4'-phosphate + ADP <=> pantetheine + ATP in the intracellular. ATP:pantothenate 4'-phosphotransferase (EC 2.7.1.33, 2.7.1.34), encoded by GYO_RS21980 or coaA.
- H(+) + ATP + D-pantetheine 4'-phosphate <=> diphosphate(3-) + 3'-dephospho-CoA(2-) in the intracellular. ATP:pantetheine-4'-phosphate adenylyltransferase (EC 2.7.7.3), encoded by coaD.
- H(+) + CoA + ADP <=> ATP + 3'-dephospho-CoA(2-) in the intracellular. ATP:dephospho-CoA 3'-phosphotransferase (EC 2.7.1.24), encoded by coaE.
- H2O + 3'-dephospho-CoA(2-) <=> 2 H(+) + AMP + D-pantetheine 4'-phosphate in the intracellular. Dephospho-CoA nucleotidohydrolase (EC 3.6.1.9), encoded by coaD.
- H(+) + diphosphate(3-) + AMP + N-[(R)-4-phosphonatopantothenoyl]-L-cysteinate <=> ATP + (R)-4'-phosphopantothenate + L-cysteine zwitterion in the intracellular. (R)-4'-Phosphopantothenate:L-cysteine ligase (EC 6.3.2.5), encoded by coaBC.
- (R)-4'-phosphopantothenate + L-cysteine zwitterion + CTP(3-) <=> H(+) + diphosphate(3-) + CMP + N-[(R)-4-phosphonatopantothenoyl]-L-cysteinate in the intracellular. (R)-4'-Phosphopantothenate:L-cysteine ligase (EC 6.3.2.5), encoded by coaBC.
- H(+) + N-[(R)-4-phosphonatopantothenoyl]-L-cysteinate + ADP <=> ATP + N-[(R)-pantothenoyl]-L-cysteinate in the intracellular. ATP:pantothenate 4'-phosphotransferase (EC 2.7.1.33), encoded by GYO_RS21980 or coaA.
- H(+) + (R)-4'-phosphopantothenate + ADP <=> ATP + (R)-pantothenate in the intracellular. ATP:pantothenate 4'-phosphotransferase (EC 2.7.1.33), encoded by GYO_RS21980 or coaA.
- CoA + apo-[acyl-carrier protein] <=> adenosine 3',5'-bisphosphate + holo-[acyl-carrier protein] in the intracellular. CoA:apo-[acyl-carrier-protein] pantetheinephosphotransferase (EC 2.7.8.-, 2.7.8.7), encoded by acpS or GYO_RS24365.

Genes: GYO_RS23735, GYO_RS41815, bcd, ilvD, ilvN, ilvB, alsS, panC, panD, coaE, acpS, GYO_RS24365, GYO_RS21980, coaA, coaBC, GYO_RS30150, GYO_RS30495, panB, ilvC, coaD